Pseudomonas_putida_KT2440_SEED_model (yw595/SEED): Alanine, aspartate and glutamate metabolism
Organism: Pseudomonas putida KT2440
17 reactions and 18 genes.
The model file names no subsystems; reactions are grouped by the subsystem or pathway that their identifiers have in BiGG, VMH, KEGG or MetaCyc, so a group may be only a fragment of its pathway.

reaction | equation | compartment | EC | gene rule | PMID
L-1-Pyrroline-5-carboxylate:NAD+ oxidoreductase | 2 H2O + NAD + 1-Pyrroline-5-carboxylate <-> NADH + L-Glutamate + H+ | cytosol | 1.5.1.12 | peg.4880 | -
L-Alanine:2-oxoglutarate aminotransferase | 2-Oxoglutarate + L-Alanine <-> Pyruvate + L-Glutamate | cytosol | 2.6.1.2 | unknown gene | -
4-Aminobutanoate:2-oxoglutarate aminotransferase | 2-Oxoglutarate + GABA <-> L-Glutamate + 4-Oxobutanoate | cytosol | 2.6.1.19 | (peg.212) or (peg.4058) | -
L-Aspartate:2-oxoglutarate aminotransferase | 2-Oxoglutarate + L-Aspartate <-> L-Glutamate + Oxaloacetate | cytosol | 2.6.1.1 | peg.3684 | -
L-Glutamine:D-fructose-6-phosphate aminotransferase (hexose | L-Glutamine + D-fructose-6-phosphate <-> L-Glutamate + D-Glucosamine phosphate | cytosol | 2.6.1.16 | peg.5339 | -
L-Glutamate:ammonia ligase (ADP-forming) | ATP + NH3 + L-Glutamate -> ADP + Phosphate + L-Glutamine + H+ | cytosol | 6.3.1.2 | peg.4977 | -
L-aspartate:L-glutamine amido-ligase (AMP-forming) | H2O + ATP + L-Aspartate + L-Glutamine -> PPi + AMP + L-Glutamate + L-Asparagine | cytosol | 6.3.5.4 | peg.1736 | -
L-Glutamate:NADP+ oxidoreductase (deaminating) | H2O + NADP + L-Glutamate <-> NADPH + NH3 + 2-Oxoglutarate + H+ | cytosol | 1.4.1.4 | peg.666 | -
L-Glutamate:NADP+ oxidoreductase (transaminating) | NADP + 2 L-Glutamate <-> NADPH + 2-Oxoglutarate + L-Glutamine + H+ | cytosol | 1.4.1.13 | peg.5006 and peg.5007 | -
L-Glutamine amidohydrolase | H2O + L-Glutamine -> NH3 + L-Glutamate | cytosol | 3.5.1.38 | peg.2431 | -
L-Glutamate 1-carboxy-lyase | L-Glutamate + H+ -> CO2 + GABA | cytosol | 4.1.1.19 | peg.560 | -
L-Asparagine amidohydrolase | H2O + L-Asparagine -> NH3 + L-Aspartate | cytosol | 3.5.1.38 | peg.490 | -
L-Aspartic acid:oxygen oxidoreductase (deaminating) | H2O + O2 + L-Aspartate -> NH3 + H2O2 + Oxaloacetate | cytosol | 1.4.3.2 | peg.1414 | -
L-Aspartate ammonia-lyase | L-Aspartate <-> NH3 + Fumarate | cytosol | 4.3.1.1 | peg.5269 | -
N-(L-Argininosuccinate) arginie-lyase | L-Argininosuccinate <-> L-Arginine + Fumarate | cytosol | 4.3.2.1 | peg.183 | -
L-Citrulline:L-aspartate ligase (AMP-forming) | ATP + L-Aspartate + Citrulline <-> PPi + AMP + L-Argininosuccinate | cytosol | 6.3.4.5 | peg.1079 | -
Succinate-semialdehyde:NADP+ oxidoreductase | H2O + NADP + 4-Oxobutanoate <-> NADPH + Succinate + 2 H+ | cytosol | 1.2.1.16, 1.2.1.79 | peg.211 | -